One subsystem of SRR9220047.asm1 (Gibbons-Lab/2021_microbiome_course_data), a genome-scale metabolic model of an organism or community that the file does not name: 17 reactions and 15 genes.
The model file names no subsystems; reactions are grouped by the subsystem or pathway that their identifiers have in BiGG, VMH, KEGG or MetaCyc, so a group may be only a fragment of its pathway.

- 3-Sulfino-L-alanine + 2-Oxoglutarate + H+ ⇌ 3-Sulfinopyruvate + L-Glutamate in the cytosol. 3-sulfino-alanine transaminase (irreversible) (EC 2.6.1.1), encoded by k141_116_15 or k141_193_29. MetaNetX MNXR94980.
- Cys Gly + H2O → L-Cysteine + Glycine in the cytosol. Alanyl aminopeptidase (cys-gly) (EC 3.4.11.1, 3.4.11.2, 3.4.11.23, 3.4.13.-, 3.4.13.18), encoded by k141_128_20 or k141_152_16 or k141_178_30. Rhea 28783, 28784; KEGG R00899; MetaNetX MNXR95828.
- L-Cysteine + H2O → Hydrogen sulfide + Ammonium + Pyruvate in the cytosol. Cysteine Desulfhydrase (EC 4.4.1.1, 4.4.1.28, 4.4.1.8), encoded by k141_116_3 or k141_128_65 or k141_168_52. Rhea 24931, 24932; KEGG R00782; MetaNetX MNXR96994.
- O-Acetyl-L-serine + Hydrogen sulfide → Acetate + L-Cysteine + H+ in the cytosol. Cysteine synthase (EC 2.5.1.47, 2.5.1.65), encoded by k141_116_4 or k141_173_49. Rhea 14829, 14830; KEGG R00897; MetaNetX MNXR97007.
- L-Cysteine ⇌ L-Alanine + Sulfur in the cytosol. Cysteine desulfurase, encoded by k141_128_20. MetaNetX MNXR138195.
- 2-Oxoglutarate + L-Cysteine → L-Glutamate + Mercaptopyruvate in the cytosol. Cysteine transaminase (EC 2.6.1.1, 2.6.1.3), encoded by k141_116_15 or k141_193_29. Rhea 17441, 17442; KEGG R00895, R00896; MetaNetX MNXR96990.
- O-Acetyl-L-serine + Hydrogen sulfide → Acetate + L-Cysteine + H+ in the cytosol. Cysteine synthase (EC 2.5.1.47, 2.5.1.65), encoded by k141_173_49. Rhea 14829, 14830; KEGG R00897; MetaNetX MNXR97007.
- 3-Sulfino-L-alanine + 2-Oxoglutarate + H+ → 3-Sulfinopyruvate + L-Glutamate in the cytosol. ASPA2, encoded by k141_193_29.
- ATP + GTP + H2O + Sulfate → Adenosine 5'-phosphosulfate + GDP + Phosphate + Diphosphate in the cytosol. Sulfate adenyltransferase (EC 2.7.7.4), encoded by k141_89_109. MetaNetX MNXR104241.
- Adenosine 5'-phosphosulfate + ATP → ADP + H+ + 3'-Phosphoadenylyl sulfate in the cytosol. Adenylyl-sulfate kinase (EC 2.7.1.25), encoded by k141_89_109. Rhea 24152, 24153; KEGG R00509; MetaNetX MNXR95159.
- 3'-Phosphoadenylyl sulfate + Reduced thioredoxin → 2 H+ + Adenosine 3',5'-bisphosphate + Sulfite + Oxidized thioredoxin in the cytosol. Phosphoadenylyl-sulfate reductase (thioredoxin) (EC 1.8.4.8), encoded by k141_149_43. KEGG R02021; MetaNetX MNXR102376.
- H2O + Adenosine 3',5'-bisphosphate → AMP + Phosphate in the cytosol. 3',5'-bisphosphate nucleotidase (EC 3.1.3.7, 3.1.3.97), encoded by k141_180_50. Rhea 10040, 10041; KEGG R00188; MetaNetX MNXR96321.
- 5 H+ + 3 NADPH + Sulfite → 3 H2O + Hydrogen sulfide + 3 NADP+ in the cytosol. Sulfite reductase (NADPH2) (EC 1.8.1.2), encoded by k141_78_27. Rhea 13801, 13802; KEGG R00858; MetaNetX MNXR104650.
- Acetyl-CoA + L-Serine ⇌ O-Acetyl-L-serine + CoA in the cytosol. Serine O-acetyltransferase (EC 2.3.1.30), encoded by k141_86_5. Rhea 24560, 24561; KEGG R00586; MetaNetX MNXR104275.
- O-Acetyl-L-serine + Reduced thioredoxin + Thiosulfate → Acetate + L-Cysteine + H+ + Sulfite + Oxidized thioredoxin in the cytosol. Cysteine synthase  Thiosulfate (EC 2.5.1.47, 2.5.1.49, 4.2.99.8), encoded by k141_173_49. KEGG R04859; MetaNetX MNXR95636.
- O-Acetyl-L-serine + Thiosulfate → Acetate + S-Sulfo-L-cysteine in the cytosol. O-acetyl-L-serine sulfhydrylase (EC 2.5.1.47), encoded by k141_116_3 or k141_116_4 or k141_173_49. Rhea 30891, 30892; KEGG R03132; MetaNetX MNXR95415.
- 2 Reduced glutathione + S-Sulfo-L-cysteine → L-Cysteine + Oxidized glutathione + H+ + Sulfite in the cytosol. S-sulfo-L-cysteine sulfite lyase, no gene assigned. MetaNetX MNXR104299.

Genes: k141_116_15, k141_193_29, k141_89_109, k141_173_49, k141_128_20, k141_152_16, k141_178_30, k141_180_50, k141_116_3, k141_128_65, k141_168_52, k141_116_4, k141_149_43, k141_86_5, k141_78_27

Subsystem: Cysteine Metabolism